One subsystem of OPyruModel (HelgeMonsson/MasterThesis), a genome-scale metabolic model of Escherichia coli str. K-12 substr. MG1655: 57 reactions and 27 genes.
The model file names no subsystems; reactions are grouped by the subsystem or pathway that their identifiers have in BiGG, VMH, KEGG or MetaCyc, so a group may be only a fragment of its pathway.

- 1,4-alpha-D-glucan [extracellular space] → 1,4-alpha-D-glucan [periplasm]. 1,4-alpha-D-glucan transport via diffusion (extracellular to periplasm) irreversible (EC 2.4.1.161), encoded by lamB [b4036].
- 2 Deoxy D glucose [extracellular space] ⇌ 2 Deoxy D glucose [periplasm]. 2-Deoxy-D-glucose transport via diffusion (extracellular), encoded by ompN [b1377] or phoE [b0241] or ompC [b2215] or ompF [b0929].
- 4-aminobenzoyl-glutamate [extracellular space] ⇌ 4-aminobenzoyl-glutamate [periplasm]. P-aminobenzoyl glutamate transport via diffusion (extracellular to periplasm), encoded by phoE [b0241] or ompN [b1377] or ompC [b2215] or ompF [b0929].
- N-Acetylneuraminate [extracellular space] ⇌ N-Acetylneuraminate [periplasm]. N-acetylneuraminate transport via diffusion (extracellular to periplasm), encoded by nanC [b4311] or ompF [b0929] or ompC [b2215].
- Adenosine [extracellular space] ⇌ Adenosine [periplasm]. Adenosine transport via diffusion (extracellular to periplasm), encoded by tsx [b0411].
- Adenosylcobalamin [extracellular space] + H+ [periplasm] → Adenosylcobalamin [periplasm] + H+ [cytosol]. Adenosylcobalimin transport via ton system (extermal), encoded by tonB [b1252] and exbD [b3005] and exbB [b3006] and btuB [b3966].
- (2R,4S)-2-methyl-2,3,3,4-tetrahydroxytetrahydrofuran [extracellular space] ⇌ (2R,4S)-2-methyl-2,3,3,4-tetrahydroxytetrahydrofuran [periplasm]. Ai2 transport, outer membrane, encoded by ompC [b2215] or ompF [b0929] or phoE [b0241] or ompN [b1377].
- Aerobactin minus Fe3 [periplasm] + H+ [periplasm] → Aerobactin minus Fe3 [extracellular space] + H+ [cytosol]. Aerobactin secretion (to extracellular), no gene assigned.
- Aerobactin [extracellular space] + H+ [periplasm] → Aerobactin [periplasm] + H+ [cytosol]. Aerobactin transport via ton system (extracellular), no gene assigned.
- Cobinamide [extracellular space] + H+ [periplasm] → Cobinamide [periplasm] + H+ [cytosol]. Cobinamide transport via ton system (extermal), encoded by tonB [b1252] and exbD [b3005] and exbB [b3006] and btuB [b3966].
- Cob(I)alamin [extracellular space] + H+ [periplasm] → Cob(I)alamin [periplasm] + H+ [cytosol]. Cob(1)alamin transport via ton system (extermal), encoded by tonB [b1252] and exbD [b3005] and exbB [b3006] and btuB [b3966].
- Methane [extracellular space] ⇌ Methane [periplasm]. Methane Transport(extracellular via diffusion), no gene assigned.
- Chloramphenicol [periplasm] + H+ [periplasm] → Chloramphenicol [extracellular space] + H+ [cytosol]. Chloramphenicol transport via TolC system, encoded by (acrA [b0463] and tolC [b3035] and acrD [b2470]) or (acrA [b0463] and tolC [b3035] and acrB [b0462]).
- Coprogen [extracellular space] + H+ [periplasm] → Coprogen [periplasm] + H+ [cytosol]. Coprogen transport via ton system (extracellular), encoded by fhuE [b1102] and tonB [b1252] and exbD [b3005] and exbB [b3006].
- Cesium ion [extracellular space] ⇌ Cesium ion [periplasm]. Cesium transport via diffusion, encoded by ompF [b0929] or ompC [b2215] or phoE [b0241] or ompN [b1377].
- Cu+ [cytosol] + H+ [extracellular space] → Cu+ [extracellular space] + H+ [cytosol]. Copper transport out via proton antiport, encoded by cusC [b0572] and cusB [b0574] and cusF [b0573] and cusA [b0575].
- Deoxyadenosine [extracellular space] ⇌ Deoxyadenosine [periplasm]. Deoxyadenosine transport via diffusion (extracellular to periplasm), encoded by tsx [b0411].
- Deoxycytidine [extracellular space] ⇌ Deoxycytidine [periplasm]. Deoxycytidine transport via diffusion (extracellular to periplasm), encoded by tsx [b0411].
- Dodecanoate (n-C12:0) [extracellular space] → Dodecanoate (n-C12:0) [periplasm]. Fatty acid (dodecanoate) transport via facilitated irreversible diffusion (extracellular to periplasm), encoded by fadL [b2344].
- 2,3-Dihydroxypropane-1-sulfonate [extracellular space] ⇌ 2,3-Dihydroxypropane-1-sulfonate [periplasm]. 2,3-dihydroxypropane 1-sulfonate transport via diffusion, encoded by ompL [b3875].
- Doxorubicin [periplasm] + H+ [periplasm] → Doxorubicin [extracellular space] + H+ [cytosol]. Doxorubicin transport via TolC system, encoded by (acrA [b0463] and tolC [b3035] and acrB [b0462]) or (acrA [b0463] and tolC [b3035] and acrD [b2470]).
- Deoxyuridine [extracellular space] ⇌ Deoxyuridine [periplasm]. Deoxyuridine transport via diffusion (extracellular to periplasm), encoded by tsx [b0411].
- FAD [periplasm] ⇌ FAD [extracellular space]. FAD transport, outer membrane, encoded by phoE [b0241] or ompC [b2215] or ompN [b1377] or ompF [b0929].
- Fe(III)dicitrate [extracellular space] + H+ [periplasm] → Fe(III)dicitrate [periplasm] + H+ [cytosol]. Ferric-dicitrate transport via ton system (extracellular), encoded by tonB [b1252] and exbD [b3005] and exbB [b3006] and fecA [b4291].
- Ferric 2,3-dihydroxybenzoylserine [extracellular space] + H+ [periplasm] → Ferric 2,3-dihydroxybenzoylserine [periplasm] + H+ [cytosol]. Ferric 2,3-dihydroxybenzoylserine transport via ton system (extracellular), encoded by (tonB [b1252] and exbD [b3005] and exbB [b3006] and fiu [b0805]) or (tonB [b1252] and exbD [b3005] and exbB [b3006] and cirA [b2155]).
- Fe(III)hydroxamate [extracellular space] + H+ [periplasm] → Fe(III)hydroxamate [periplasm] + H+ [cytosol]. Fe(III)hydroxamine transport via ton system (extracellular), encoded by tonB [b1252] and exbD [b3005] and exbB [b3006] and fhuA [b0150].
- Ferrichrome [extracellular space] + H+ [periplasm] → Ferrichrome [periplasm] + H+ [cytosol]. Ferrichrome transport via ton system (extracellular), encoded by tonB [b1252] and exbD [b3005] and exbB [b3006] and fhuA [b0150].
- Fe-enterobactin [extracellular space] + H+ [periplasm] → Fe-enterobactin [periplasm] + H+ [cytosol]. Fe-enterobactin transport via ton system (extracellular), encoded by fepA [b0584] and tonB [b1252] and exbD [b3005] and exbB [b3006].
- Generic ferrioxamine-Fe-III [extracellular space] + H+ [periplasm] → Generic ferrioxamine-Fe-III [periplasm] + H+ [cytosol]. Ferroxamine transport via ton system (extracellular), encoded by fhuA [b0150] and tonB [b1252] and exbD [b3005] and exbB [b3006].
- FMN [periplasm] ⇌ FMN [extracellular space]. FMN transport, outer membrane, encoded by ompF [b0929] or phoE [b0241] or ompC [b2215] or ompN [b1377].
- Fusidic acid [periplasm] + H+ [periplasm] → Fusidic acid [extracellular space] + H+ [cytosol]. Fusidic acid transport via TolC system, encoded by (acrA [b0463] and tolC [b3035] and acrB [b0462]) or (acrA [b0463] and tolC [b3035] and acrD [b2470]).
- D-Glucose [extracellular space] ⇌ D-Glucose [periplasm]. Glucose transport via diffusion (extracellular to periplasm), encoded by phoE [b0241] or ompF [b0929] or ompN [b1377] or ompC [b2215].
- Guanine [extracellular space] ⇌ Guanine [periplasm]. Guanine transport via diffusion (extracellular to periplasm), encoded by tsx [b0411].
- Hexadecanoate (n-C16:0) [extracellular space] → Hexadecanoate (n-C16:0) [periplasm]. Hexadecanoate transport via facilitated irreversible diffusion (extracellular to periplasm), encoded by fadL [b2344].
- Hexadecenoate (n-C16:1) [extracellular space] → Hexadecenoate (n-C16:1) [periplasm]. Hexadecenoate transport via facilitated irreversible diffusion (extracellular to periplasm), encoded by fadL [b2344].
- Inosine [extracellular space] ⇌ Inosine [periplasm]. Inosine transport via diffusion (extracellular to periplasm), encoded by tsx [b0411].
- Maltohexaose [extracellular space] → Maltohexaose [periplasm]. Maltohexaose transport via diffusion (extracellular to periplasm) irreversible, encoded by lamB [b4036].
- Maltopentaose [extracellular space] → Maltopentaose [periplasm]. MaltopentaoseMaltotriose transport via diffusion (extracellular to periplasm) irreversible, encoded by lamB [b4036].
- Maltotriose [extracellular space] → Maltotriose [periplasm]. Maltotriose transport via diffusion (extracellular to periplasm) irreversible, encoded by lamB [b4036].
- Maltotetraose [extracellular space] → Maltotetraose [periplasm]. MaltotetraoseMaltotriose transport via diffusion (extracellular to periplasm) irreversible, encoded by lamB [b4036].
- Maltose [extracellular space] → Maltose [periplasm]. MaltoseMaltotriose transport via diffusion (extracellular to periplasm) irreversible, encoded by lamB [b4036].
- Methylphosphonic acid [extracellular space] ⇌ Methylphosphonic acid [periplasm]. Methylphosphonic acid transport via diffusion (extracellular to periplasm), encoded by ompF [b0929] or phoE [b0241] or ompC [b2215] or ompN [b1377].
- 1-O-methyl-Beta-D-glucuronate [extracellular space] ⇌ 1-O-methyl-Beta-D-glucuronate [periplasm]. 1-O-methyl-Beta-D-glucuronate via diffusion (extracellular), encoded by ompN [b1377] or phoE [b0241] or ompC [b2215] or ompF [b0929].
- H+ [periplasm] + Minocycline [periplasm] → H+ [cytosol] + Minocycline [extracellular space]. Minocycline transport via TolC system, encoded by (acrA [b0463] and tolC [b3035] and acrD [b2470]) or (acrA [b0463] and tolC [b3035] and acrB [b0462]).
- Myo-Inositol hexakisphosphate [extracellular space] → Myo-Inositol hexakisphosphate [periplasm]. Myo-inositol phosphate transport via diffusion (extracellular to periplasm), no gene assigned.
- Octadecanoate (n-C18:0) [extracellular space] → Octadecanoate (n-C18:0) [periplasm]. Octadecanoate transport via facilitated irreversible diffusion (extracellular to periplasm), encoded by fadL [b2344].
- Octadecenoate (n-C18:1) [extracellular space] → Octadecenoate (n-C18:1) [periplasm]. Octadecenoate (n-C18:1) transport via facilitated irreversible diffusion (extracellular to periplasm), encoded by fadL [b2344].
- Protoheme [periplasm] → Protoheme [extracellular space]. Protoheme transport irreversible out via diffusion (periplasm to extracellular), no gene assigned.
- Sulphoquinovose [extracellular space] ⇌ Sulphoquinovose [periplasm]. Sulphoquinovose transport via diffusion, encoded by ompL [b3875].
- Tetradecanoate (n-C14:0) [extracellular space] → Tetradecanoate (n-C14:0) [periplasm]. Tetradecanoate transport via facilitated irreversible diffusion (extracellular to periplasm), encoded by fadL [b2344].
- Tetradecenoate (n-C14:1) [extracellular space] → Tetradecenoate (n-C14:1) [periplasm]. Tetradecenoate transport via facilitated irreversible diffusion (extracellular to periplasm), encoded by fadL [b2344].
- H+ [periplasm] + Tetracycline [periplasm] → H+ [cytosol] + Tetracycline [extracellular space]. Tetracycline transport via TolC system, encoded by (acrA [b0463] and tolC [b3035] and acrD [b2470]) or (acrA [b0463] and tolC [b3035] and acrB [b0462]).
- Uridine [extracellular space] ⇌ Uridine [periplasm]. Uridine transport via diffusion (extracellular to periplasm), encoded by tsx [b0411].
- Novobiocin [extracellular space] ⇌ Novobiocin [periplasm]. Novobiocin transport via diffusion (extracellular to periplasm), spontaneous (no gene).
- H+ [periplasm] + Novobiocin [periplasm] → H+ [cytosol] + Novobiocin [extracellular space]. Novobiocin transport via TolC system, encoded by (acrA [b0463] and tolC [b3035] and acrD [b2470]) or (acrA [b0463] and tolC [b3035] and acrB [b0462]).
- Rifampin [extracellular space] ⇌ Rifampin [periplasm]. Rifampin transport via diffusion (extracellular to periplasm), spontaneous (no gene).
- H+ [periplasm] + Rifampin [periplasm] → H+ [cytosol] + Rifampin [extracellular space]. Rifampin transport via TolC system, encoded by (acrA [b0463] and tolC [b3035] and acrB [b0462]) or (acrA [b0463] and tolC [b3035] and acrD [b2470]).

Subsystem: Transport, Outer Membrane